One subsystem of 2702.110 (emmamglass/Gardnerella_Pangenome), a genome-scale metabolic model of Gardnerella vaginalis: 13 reactions and 15 genes.
The model file names no subsystems; reactions are grouped by the subsystem or pathway that their identifiers have in BiGG, VMH, KEGG or MetaCyc, so a group may be only a fragment of its pathway.
The model names genes by KEGG entries, such as gvg:HMPREF0421_20594. These are probably homologs, not this organism's own genes.

1. Rxnbwi-19.X, EC 2.7.1.23
   ATP + NAD <=> NADP + ADP + H+  (cytosol)
   Genes: gvg:HMPREF0421_20594

2. NAD diphosphatase, EC 3.6.1.22, 3.6.1.9
   H2O + NAD => AMP + 2 H+ + Nicotinamide ribonucleotide  (cytosol)
   Genes: poc:NCTC13071_01717

3. Atp:Nicotinamide-Nucleotide Adenylyltransferase, Nucleus, EC 2.7.7.1, 2.7.7.18
   ATP + Nicotinamide ribonucleotide <=> NAD + PPi  (cytosol)
   Genes: mul:MUL_3692 or gvh:HMPREF9231_0707

4. Nicotinamide ribonucleotide phosphohydrolase, EC 3.1.3.5
   H2O + Nicotinamide ribonucleotide <=> Phosphate + N-Ribosylnicotinamide  (cytosol)
   Genes: bih:BIP78_1623

5. N-ribosylnicotinamide ribohydrolase, EC 3.2.2.-, 3.2.2.1
   N-Ribosylnicotinamide + H2O => Nicotinamide + beta-D-Ribofuranose + H+  (cytosol)
   Genes: gvg:HMPREF0421_21146 or tta:Theth_1215 or gvh:HMPREF9231_1032 or gvg:HMPREF0421_20900

6. Nicotinamidase, EC 3.5.1.19, 3.5.1.4
   H2O + Nicotinamide <=> NH3 + Niacin  (cytosol)
   Genes: tep:TepRe1_1603

7. Nicotinate Phosphoribosyltransferase, EC 2.4.2.11
   Nicotinate ribonucleotide + PPi <=> Niacin + PRPP  (cytosol)
   Genes: gvh:HMPREF9231_0401 or aaxa:NCTC10138_01451

8. Nicotinamide-D-ribonucleotide amidohydrolase, EC 3.5.1.42
   H2O + Nicotinamide ribonucleotide <=> NH3 + Nicotinate ribonucleotide  (cytosol)
   Genes: gvg:HMPREF0421_20869

9. Atp:Nicotinamide-Nucleotide Adenylyltransferase, Nucleus, EC 2.7.7.1, 2.7.7.18
   ATP + Nicotinate ribonucleotide => Deamido-NAD + PPi  (cytosol)
   Genes: mul:MUL_3692 or gvh:HMPREF9231_0707

10. Deamino-NAD+ nucleotidohydrolase, EC 3.6.1.22, 3.6.1.9
   H2O + Deamido-NAD <=> AMP + 2 H+ + Nicotinate ribonucleotide  (cytosol)
   Genes: poc:NCTC13071_01717

11. Nicotinate D-ribonucleotide phosphohydrolase, EC 3.1.3.5
   H2O + Nicotinate ribonucleotide => Nicotinate D-ribonucleoside + Phosphate  (cytosol)
   Genes: bih:BIP78_1623

12. Nad(+) Synthase (Glutamine-Hydrolysing), EC 6.3.5.1
   H2O + ATP + L-Glutamine + Deamido-NAD => NAD + PPi + AMP + L-Glutamate + 2 H+  (cytosol)
   Genes: gvh:HMPREF9231_0920

13. 2,6-dihydroxypseudooxynicotinehydrolase, EC 3.7.1.-, 3.7.1.19
   2,6-Dihydroxypseudooxynicotine + H2O <=> 4-Methylaminobutyrate + 2,6-Dihydroxypyridine + H+  (cytosol)
   Genes: nca:Noca_0613

Subsystem: Nicotinate and nicotinamide metabolism